Degradation of aromatic compounds - Tenacibaculum vairaonense
KEGG pathway tvai01220
Organism: Tenacibaculum vairaonense (Prokaryotes > Bacteria > Bacteroidota > Tenacibaculum)
Derived from the reference map by orthology, which does not show that the pathway is active here.
Only part of this genome's gene assignments is listed here.
Class: Pathway map

## Reactions
  2-Hydroxymuconate semialdehyde => 2-Hydroxymuconate. 2-Hydroxymuconate semialdehyde + NAD+ + H2O <=> 2-Hydroxymuconate + NADH + H+ (R02762, EC 1.2.1.85). Catalysed by aminomuconate-semialdehyde/2-hydroxymuconate-6-semialdehyde dehydrogenase: dmpC (T19A02B_0302).
  2-Hydroxy-5-methyl-cis,cis-muconic semialdehyde => 2-Hydroxy-5-methyl-cis,cis-muconate. 2-Hydroxy-5-methyl-cis,cis-muconic semialdehyde + NAD+ + H2O <=> 2-Hydroxy-5-methyl-cis,cis-muconate + NADH + H+ (R05353, EC 1.2.1.85). Catalysed by aminomuconate-semialdehyde/2-hydroxymuconate-6-semialdehyde dehydrogenase: dmpC.
